One carbon pool by folate in Lactiplantibacillus plantarum
Subsystem of Lactobacillus plantarum strain TISTR875 (Tjmoutinho/Lactobacillus), a genome-scale metabolic model of Lactiplantibacillus plantarum. It holds 11 reactions and 7 genes.
The model file names no subsystems; reactions are grouped by the subsystem or pathway that their identifiers have in BiGG, VMH, KEGG or MetaCyc, so a group may be only a fragment of its pathway.

- NADP + 5-Methyltetrahydrofolate <-> NADPH + H+ + 5-10-Methylenetetrahydrofolate in the cytosol. 5-methyltetrahydrofolate:NADP+ oxidoreductase (EC 1.5.1.20), encoded by 1590_._348_._peg_._483.
- NADP + 5-10-Methylenetetrahydrofolate <-> NADPH + 5-10-Methenyltetrahydrofolate in the cytosol. 5,10-methylenetetrahydrofolate:NADP+ oxidoreductase (EC 1.5.1.5), encoded by 1590_._348_._peg_._649 and 1590_._348_._peg_._649.
- H2O + 5-10-Methenyltetrahydrofolate <-> H+ + 10-Formyltetrahydrofolate in the cytosol. 5,10-Methenyltetrahydrofolate 5-hydrolase(decyclizing) (EC 3.5.4.9), encoded by 1590_._348_._peg_._876 or (1590_._348_._peg_._649 and 1590_._348_._peg_._649).
- ATP + Formate + Tetrahydrofolate <-> ADP + Phosphate + 10-Formyltetrahydrofolate in the cytosol. Formate:tetrahydrofolate ligase (ADP-forming) (EC 6.3.4.3), encoded by 1590_._348_._peg_._876.
- 2 H+ + Tetrahydrofolate + N-Formyl-GAR <-> H2O + 5-10-Methenyltetrahydrofolate + GAR in the cytosol. rxn03005 (EC 2.1.2.2), encoded by 1590_._348_._peg_._1901.
- H2O + 5-10-Methenyltetrahydrofolate <-> H+ + 5-Formyltetrahydrofolate in the cytosol. S-Aminomethyldihydrolipoylprotein:(6S)-tetrahydrofolate aminomethyltransferase (ammonia-forming) (EC 2.1.2.10), encoded by 1590_._348_._peg_._1901.
- L-Glutamate + 5-Formyltetrahydrofolate <-> H+ + Tetrahydrofolate + N-Formyl-L-glutamate in the cytosol. 5-Formyltetrahydrofolate:L-glutamate N-formiminotransferase (EC 2.1.2.5), encoded by 1590_._348_._peg_._665.
- NADP + Tetrahydrofolate <-> NADPH + H+ + Dihydrofolate in the cytosol. 5,6,7,8-Tetrahydrofolate:NADP+ oxidoreductase (EC 1.5.1.3), encoded by 1590_._348_._peg_._1628.
- NADP + Dihydrofolate <-> NADPH + H+ + Folate in the cytosol. Dihydrofolate:NADP+ oxidoreductase (EC 1.5.1.3), encoded by 1590_._348_._peg_._1628.
- ATP + 5-Formyltetrahydrofolate -> ADP + Phosphate + 5-10-Methenyltetrahydrofolate in the cytosol. 5-Formyltetrahydrofolate cyclo-ligase (ADP-forming) (EC 6.3.3.2), encoded by 1590_._348_._peg_._623.
- NAD + 5-Methyltetrahydrofolate <-> NADH + H+ + 5-10-Methylenetetrahydrofolate in the cytosol. 5-methyltetrahydrofolate:NAD+ oxidoreductase (EC 1.5.1.20), encoded by 1590_._348_._peg_._483.

Genes: 1590_._348_._peg_._483, 1590_._348_._peg_._649, 1590_._348_._peg_._665, 1590_._348_._peg_._876, 1590_._348_._peg_._623, 1590_._348_._peg_._1901, 1590_._348_._peg_._1628